Valine, leucine and isoleucine biosynthesis - Bordetella holmesii 44057
KEGG pathway bhm00290
Organism: Bordetella holmesii 44057 (Prokaryotes > Bacteria > Betaproteobacteria > Bordetella)
Genes are placed on KEGG's reference pathway by orthology. The organism may not use every step.
Only part of this genome's gene assignments is listed here.
Class: Metabolism > Amino acid metabolism

[Valine/isoleucine biosynthesis, pyruvate => valine / 2-oxobutanoate => isoleucine (module M00019, complete in this genome)]
Step 1: Pyruvate => (S)-2-Acetolactate. (S)-2-Acetolactate + CO2 <=> 2 Pyruvate (R00226, EC 2.2.1.6). Catalysed by acetolactate synthase I/II/III large subunit: D558_1649, ilvB (D558_3349); acetolactate synthase I/III small subunit: ilvN (D558_3348).
Step 2: (S)-2-Acetolactate <=> 3-Hydroxy-3-methyl-2-oxobutanoic acid (R05071, EC 1.1.1.86). Catalysed by ketol-acid reductoisomerase: ilvC (D558_3347).
Step 3: 3-Hydroxy-3-methyl-2-oxobutanoic acid <=> (R)-2,3-Dihydroxy-3-methylbutanoate. (R)-2,3-Dihydroxy-3-methylbutanoate + NADP+ <=> 3-Hydroxy-3-methyl-2-oxobutanoic acid + NADPH + H+ (R04440, EC 1.1.1.86). Catalysed by ketol-acid reductoisomerase: ilvC.
  Alternative to steps 2-3: (S)-2-Acetolactate => (R)-2,3-Dihydroxy-3-methylbutanoate. (R)-2,3-Dihydroxy-3-methylbutanoate + NADP+ <=> (S)-2-Acetolactate + NADPH + H+ (R04439, EC 1.1.1.86). Catalysed by ketol-acid reductoisomerase: ilvC.
Step 4: (R)-2,3-Dihydroxy-3-methylbutanoate => 3-Methyl-2-oxobutanoic acid. (R)-2,3-Dihydroxy-3-methylbutanoate <=> 3-Methyl-2-oxobutanoic acid + H2O (R04441, EC 4.2.1.9). Catalysed by dihydroxy-acid dehydratase: ilvD (D558_1070), D558_1664.
Step 5: 3-Methyl-2-oxobutanoic acid => L-Valine. L-Valine + 2-Oxoglutarate <=> 3-Methyl-2-oxobutanoic acid + L-Glutamate (R01214, EC 2.6.1.42). Catalysed by branched-chain amino acid aminotransferase: ilvE (D558_0881), D558_2247.
Step 6: New starting compound: 2-Oxobutanoate => (S)-2-Aceto-2-hydroxybutanoate. Pyruvate + 2-Oxobutanoate <=> (S)-2-Aceto-2-hydroxybutanoate + CO2 (R08648, EC 2.2.1.6). Catalysed by acetolactate synthase I/II/III large subunit: D558_1649, ilvB; acetolactate synthase I/III small subunit: ilvN.
Step 7: (S)-2-Aceto-2-hydroxybutanoate <=> (R)-3-Hydroxy-3-methyl-2-oxopentanoate (R05069, EC 1.1.1.86). Catalysed by ketol-acid reductoisomerase: ilvC.
Step 8: (R)-3-Hydroxy-3-methyl-2-oxopentanoate <=> (R)-2,3-Dihydroxy-3-methylpentanoate. (R)-2,3-Dihydroxy-3-methylpentanoate + NADP+ <=> (R)-3-Hydroxy-3-methyl-2-oxopentanoate + NADPH + H+ (R05068, EC 1.1.1.86). Catalysed by ketol-acid reductoisomerase: ilvC.
Step 9: (R)-2,3-Dihydroxy-3-methylpentanoate => (S)-3-Methyl-2-oxopentanoic acid. (R)-2,3-Dihydroxy-3-methylpentanoate <=> (S)-3-Methyl-2-oxopentanoic acid + H2O (R05070, EC 4.2.1.9). Catalysed by dihydroxy-acid dehydratase: ilvD, D558_1664.
Step 10: (S)-3-Methyl-2-oxopentanoic acid => L-Isoleucine. L-Isoleucine + 2-Oxoglutarate <=> (S)-3-Methyl-2-oxopentanoic acid + L-Glutamate (R02199, EC 2.6.1.42). Catalysed by branched-chain amino acid aminotransferase: ilvE, D558_2247.

[Leucine biosynthesis, 2-oxoisovalerate => 2-oxoisocaproate (module M00432, complete in this genome)]
Step 1: 3-Methyl-2-oxobutanoic acid + Acetyl-CoA => alpha-Isopropylmalate. alpha-Isopropylmalate + CoA <=> Acetyl-CoA + 3-Methyl-2-oxobutanoic acid + H2O (R01213, EC 2.3.3.13). Catalysed by 2-isopropylmalate synthase: leuA (D558_1506).
Step 2: alpha-Isopropylmalate <=> (2R,3S)-3-Isopropylmalate. alpha-Isopropylmalate <=> 2-Isopropylmaleate + H2O (R03968, EC 4.2.1.33). Catalysed by 3-isopropylmalate/(R)-2-methylmalate dehydratase large subunit: D558_1011, leuC (D558_3193); 3-isopropylmalate/(R)-2-methylmalate dehydratase small subunit: leuD (D558_3194). Then: (2R,3S)-3-Isopropylmalate <=> 2-Isopropylmaleate + H2O (R04001, EC 4.2.1.33). Catalysed by 3-isopropylmalate/(R)-2-methylmalate dehydratase large subunit: D558_1011, leuC; 3-isopropylmalate/(R)-2-methylmalate dehydratase small subunit: leuD.
Step 3: (2R,3S)-3-Isopropylmalate => 4-Methyl-2-oxopentanoate. (2R,3S)-3-Isopropylmalate + NAD+ <=> (2S)-2-Isopropyl-3-oxosuccinate + NADH + H+ (R04426, EC 1.1.1.85). Catalysed by 3-isopropylmalate dehydrogenase: D558_3196. Then: 4-Methyl-2-oxopentanoate + CO2 <=> (2S)-2-Isopropyl-3-oxosuccinate (R01652). Non-enzymatic.

[Isoleucine biosynthesis, pyruvate => 2-oxobutanoate (module M00535, partly present)]
Step 1: Pyruvate => (R)-2-Methylmalate. Reaction R07399.
Step 2: (R)-2-Methylmalate => 2-Methylmaleate. (R)-2-Methylmalate <=> 2-Methylmaleate + H2O (R03896, EC 4.2.1.35). Catalysed by 3-isopropylmalate/(R)-2-methylmalate dehydratase large subunit: D558_1011, leuC; 3-isopropylmalate/(R)-2-methylmalate dehydratase small subunit: leuD.
Step 3: 2-Methylmaleate => D-erythro-3-Methylmalate. 2-Methylmaleate + H2O <=> D-erythro-3-Methylmalate (R03898, EC 4.2.1.35). Catalysed by 3-isopropylmalate/(R)-2-methylmalate dehydratase large subunit: D558_1011, leuC; 3-isopropylmalate/(R)-2-methylmalate dehydratase small subunit: leuD.
Step 4: D-erythro-3-Methylmalate => 2-Oxobutanoate. 2-Oxobutanoate + CO2 + NADH + H+ <=> D-erythro-3-Methylmalate + NAD+ (R00994, EC 1.1.1.85). Catalysed by 3-isopropylmalate dehydrogenase: D558_3196.

[Further reactions]
  L-Threonine => 2-Oxobutanoate. L-Threonine <=> 2-Oxobutanoate + Ammonia (R00996, EC 4.3.1.19). Catalysed by threonine dehydratase: D558_0111, ilvA (D558_1838), D558_3341.
  L-Leucine <=> 4-Methyl-2-oxopentanoate. L-Leucine + 2-Oxoglutarate <=> 4-Methyl-2-oxopentanoate + L-Glutamate (R01090, EC 2.6.1.42). Catalysed by branched-chain amino acid aminotransferase: ilvE, D558_2247.

[Modules complete in this genome]
  Valine/isoleucine biosynthesis, pyruvate => valine / 2-oxobutanoate => isoleucine (M00019)
  Isoleucine biosynthesis, threonine => 2-oxobutanoate => isoleucine (M00570)
  Leucine biosynthesis, 2-oxoisovalerate => 2-oxoisocaproate (M00432)
